Pathway: Carbon metabolism - Leucoraja erinaceus (little skate)
KEGG pathway leri01200
Organism: Leucoraja erinaceus (little skate) (Eukaryotes > Animals > other Vertebrates > Cartilaginous fishes)
Derived from the reference map by orthology, which does not show that the pathway is active here.
Class: Pathway map

Carbon metabolism is the most basic aspect of life. This map presents an overall view of central carbon metabolism, where the number of carbons is shown for each compound denoted by a circle, excluding a cofactor (CoA, CoM, THF, or THMPT) that is replaced by an asterisk. The map contains carbon utilization pathways of glycolysis (map00010), pentose phosphate pathway (map00030), and citrate cycle (map00020), and six known carbon fixation pathways (map00710 and map00720) as well as some pathways of methane metabolism (map00680). The six carbon fixation pathways are: (1) reductive pentose phosphate cycle (Calvin cycle) in plants and cyanobacteria that perform oxygenic photosynthesis, (2) reductive citrate cycle in photosynthetic green sulfur bacteria and some chemolithoautotrophs, (3) 3-hydroxypropionate bi-cycle in photosynthetic green nonsulfur bacteria, two variants of 4-hydroxybutyrate pathways in Crenarchaeota called (4) hydroxypropionate-hydroxybutyrate cycle and (5) dicarboxylate-hydroxybutyrate cycle, and (6) reductive acetyl-CoA pathway in methanogenic bacteria.

## Pentose phosphate pathway (Pentose phosphate cycle) (module M00004, complete in this genome)
Step 1: beta-D-Glucose 6-phosphate => D-Glucono-1,5-lactone 6-phosphate. beta-D-Glucose 6-phosphate + NADP+ <=> D-Glucono-1,5-lactone 6-phosphate + NADPH + H+ (R02736, EC 1.1.1.363, 1.1.1.49). Catalysed by hexose-6-phosphate dehydrogenase: h6pd (129711728).
Step 2: D-Glucono-1,5-lactone 6-phosphate => 6-Phospho-D-gluconate. D-Glucono-1,5-lactone 6-phosphate + H2O <=> 6-Phospho-D-gluconate (R02035, EC 3.1.1.31). Catalysed by 6-phosphogluconolactonase: pgls (129714456); hexose-6-phosphate dehydrogenase: h6pd.
Step 3: 6-Phospho-D-gluconate => D-Ribulose 5-phosphate. 6-Phospho-D-gluconate + NADP+ <=> D-Ribulose 5-phosphate + CO2 + NADPH + H+ (R01528, EC 1.1.1.44). Catalysed by 6-phosphogluconate dehydrogenase: pgd (129711741). Alternatively: 6-Phospho-D-gluconate + NAD+ <=> D-Ribulose 5-phosphate + CO2 + NADH + H+ (R10221, EC 1.1.1.343). Catalysed by 6-phosphogluconate dehydrogenase: pgd.
Step 4: D-Ribulose 5-phosphate <=> D-Xylulose 5-phosphate (R01529, EC 5.1.3.1). Catalysed by ribulose-phosphate 3-epimerase: rpe (129698858).
Step 5: From the product of step 3: D-Ribulose 5-phosphate <=> D-Ribose 5-phosphate. D-Ribose 5-phosphate <=> D-Ribulose 5-phosphate (R01056, EC 5.3.1.6). Catalysed by ribose 5-phosphate isomerase A: rpia (129702626).
Step 6: D-Ribose 5-phosphate + D-Xylulose 5-phosphate <=> Sedoheptulose 7-phosphate + D-Glyceraldehyde 3-phosphate. Sedoheptulose 7-phosphate + D-Glyceraldehyde 3-phosphate <=> D-Ribose 5-phosphate + D-Xylulose 5-phosphate (R01641, EC 2.2.1.1). Catalysed by transketolase: 129704435.
Step 7: Sedoheptulose 7-phosphate + D-Glyceraldehyde 3-phosphate <=> D-Erythrose 4-phosphate + D-Fructose 6-phosphate (R08575, EC 2.2.1.2). Catalysed by transaldolase: taldo1 (129705755).
Step 8: D-Erythrose 4-phosphate + D-Xylulose 5-phosphate <=> D-Fructose 6-phosphate + D-Glyceraldehyde 3-phosphate. D-Fructose 6-phosphate + D-Glyceraldehyde 3-phosphate <=> D-Erythrose 4-phosphate + D-Xylulose 5-phosphate (R01067, EC 2.2.1.1). Catalysed by transketolase: 129704435.
Step 9: D-Fructose 6-phosphate <=> alpha-D-Glucose 6-phosphate. alpha-D-Glucose 6-phosphate <=> D-Fructose 6-phosphate (R13199, EC 5.3.1.9). Catalysed by glucose-6-phosphate isomerase: 129705288.
Step 10: alpha-D-Glucose 6-phosphate <=> beta-D-Glucose 6-phosphate (R02739, EC 5.3.1.9). Catalysed by glucose-6-phosphate isomerase: 129705288.

## Citrate cycle, second carbon oxidation, 2-oxoglutarate => oxaloacetate (module M00011, complete in this genome)
Step 1: 2-Oxoglutarate + Enzyme N6-(lipoyl)lysine => [Dihydrolipoyllysine-residue succinyltransferase] S-succinyldihydrolipoyllysine. 2-Oxoglutarate + Thiamin diphosphate <=> 3-Carboxy-1-hydroxypropyl-ThPP + CO2 (R00621, EC 1.2.4.2). Catalysed by 2-oxoglutarate dehydrogenase E1 component: 129712906, 129713403. Then: 3-Carboxy-1-hydroxypropyl-ThPP + Enzyme N6-(lipoyl)lysine <=> [Dihydrolipoyllysine-residue succinyltransferase] S-succinyldihydrolipoyllysine + Thiamin diphosphate (R03316, EC 1.2.4.2). Catalysed by 2-oxoglutarate dehydrogenase E1 component: 129712906, 129713403. Alternatively: 2-Oxoglutarate + Enzyme N6-(lipoyl)lysine <=> [Dihydrolipoyllysine-residue succinyltransferase] S-succinyldihydrolipoyllysine + CO2 (R01700, EC 1.2.4.2). Catalysed by 2-oxoglutarate dehydrogenase E1 component: 129712906, 129713403.
Step 2: [Dihydrolipoyllysine-residue succinyltransferase] S-succinyldihydrolipoyllysine => Succinyl-CoA + Enzyme N6-(dihydrolipoyl)lysine. Succinyl-CoA + Enzyme N6-(dihydrolipoyl)lysine <=> CoA + [Dihydrolipoyllysine-residue succinyltransferase] S-succinyldihydrolipoyllysine (R02570, EC 2.3.1.61). Catalysed by 2-oxoglutarate dehydrogenase E2 component (dihydrolipoamide succinyltransferase): dlst (129699995).
Step 3: Enzyme N6-(dihydrolipoyl)lysine => Enzyme N6-(lipoyl)lysine. Enzyme N6-(dihydrolipoyl)lysine + NAD+ <=> Enzyme N6-(lipoyl)lysine + NADH + H+ (R07618, EC 1.8.1.4). Catalysed by dihydrolipoyl dehydrogenase: dldh (129707622).
Step 4: Succinyl-CoA <=> Succinate. GTP + Succinate + CoA <=> GDP + Orthophosphate + Succinyl-CoA (R00432, EC 6.2.1.4). Catalysed by succinyl-CoA synthetase alpha subunit: suclg1 (129702685); succinyl-CoA synthetase beta subunit: sucla2 (129702261), 129702787, suclg2 (129704504). Alternatively: ITP + Succinate + CoA <=> IDP + Orthophosphate + Succinyl-CoA (R00727, EC 6.2.1.4). Catalysed by succinyl-CoA synthetase alpha subunit: suclg1; succinyl-CoA synthetase beta subunit: sucla2, 129702787, suclg2.
Step 5: Succinate <=> Fumarate. Quinone + Succinate <=> Hydroquinone + Fumarate (R02164, EC 1.3.5.1). Catalysed by succinate dehydrogenase (ubiquinone) flavoprotein subunit: sdha (129696584); succinate dehydrogenase (ubiquinone) iron-sulfur subunit: sdhb (129711480); succinate dehydrogenase (ubiquinone) cytochrome b560 subunit: sdhc (129708550); succinate dehydrogenase (ubiquinone) membrane anchor subunit: sdhdb (129712264).
Step 6: Fumarate <=> (S)-Malate. (S)-Malate <=> Fumarate + H2O (R01082, EC 4.2.1.2). Catalysed by fumarate hydratase, class II: fh (129699612).
Step 7: (S)-Malate <=> Oxaloacetate. (S)-Malate + NAD+ <=> Oxaloacetate + NADH + H+ (R00342, EC 1.1.1.37). Catalysed by malate dehydrogenase: mdh1ab (129699252), 129715390; malate dehydrogenase: mdh2 (129710689).

## Glycine cleavage system (module M00621, complete in this genome)
Step 1: Glycine + Lipoylprotein <=> [Protein]-S8-aminomethyldihydrolipoyllysine + CO2 (R03425, EC 1.4.4.2). Catalysed by glycine cleavage system P protein (glycine dehydrogenase): gldc (129695558).
Step 2: [Protein]-S8-aminomethyldihydrolipoyllysine + Tetrahydrofolate <=> Dihydrolipoylprotein + 5,10-Methylenetetrahydrofolate + Ammonia (R04125, EC 2.1.2.10). Catalysed by glycine cleavage system T protein (aminomethyltransferase): amt (129704578).
Step 3: Dihydrolipoylprotein => Lipoylprotein. Dihydrolipoylprotein + NAD+ <=> Lipoylprotein + NADH + H+ (R03815, EC 1.8.1.4). Catalysed by dihydrolipoyl dehydrogenase: dldh.
Step 4: From the substrate of step 2: Glycine + Tetrahydrofolate => Ammonia + 5,10-Methylenetetrahydrofolate. Glycine + Tetrahydrofolate + NAD+ <=> 5,10-Methylenetetrahydrofolate + Ammonia + CO2 + NADH + H+ (R01221, EC 1.4.1.27). Catalysed by glycine cleavage system P protein (glycine dehydrogenase): gldc; dihydrolipoyl dehydrogenase: dldh; glycine cleavage system T protein (aminomethyltransferase): amt; glycine cleavage system H protein: 129705391.

## Serine biosynthesis, glycerate-3P => serine (module M00020, complete in this genome)
Step 1: 3-Phospho-D-glycerate => 3-Phosphonooxypyruvate. 3-Phospho-D-glycerate + NAD+ <=> 3-Phosphonooxypyruvate + NADH + H+ (R01513, EC 1.1.1.95). Catalysed by D-3-phosphoglycerate dehydrogenase / 2-oxoglutarate reductase: phgdh (129698766).
Step 2: 3-Phosphonooxypyruvate => O-Phospho-L-serine. O-Phospho-L-serine + 2-Oxoglutarate <=> 3-Phosphonooxypyruvate + L-Glutamate (R04173, EC 2.6.1.52). Catalysed by phosphoserine aminotransferase: psat1 (129695754), 129709821.
Step 3: O-Phospho-L-serine => L-Serine. O-Phospho-L-serine + H2O <=> L-Serine + Orthophosphate (R00582, EC 3.1.3.3). Catalysed by phosphoserine phosphatase: psph (129710789).

## Propanoyl-CoA metabolism, propanoyl-CoA => succinyl-CoA (module M00741, complete in this genome)
Step 1: Propanoyl-CoA => (S)-Methylmalonyl-CoA. ATP + Propanoyl-CoA + HCO3- <=> ADP + Orthophosphate + (S)-Methylmalonyl-CoA (R01859, EC 6.4.1.3). Catalysed by propionyl-CoA carboxylase alpha subunit: pcca (129697920); propionyl-CoA carboxylase beta subunit: pccb (129703589).
Step 2: (S)-Methylmalonyl-CoA => (R)-Methylmalonyl-CoA. (R)-Methylmalonyl-CoA <=> (S)-Methylmalonyl-CoA (R02765, EC 5.1.99.1). Catalysed by methylmalonyl-CoA/ethylmalonyl-CoA epimerase: mcee (129708601).
Step 3: (R)-Methylmalonyl-CoA <=> Succinyl-CoA (R00833, EC 5.4.99.2). Catalysed by methylmalonyl-CoA mutase: mmut (129697216).

## Glycolysis (Embden-Meyerhof pathway), glucose => pyruvate (module M00001, partly present)
Step 1: alpha-D-Glucose => alpha-D-Glucose 6-phosphate. ATP + alpha-D-Glucose <=> ADP + alpha-D-Glucose 6-phosphate (R01786, EC 2.7.1.1, 2.7.1.2). Catalysed by hexokinase: 129704285, hk1 (129704286), hk2 (129713428); glucokinase: gck (129713266). Alternatively: alpha-D-Glucose + ADP <=> alpha-D-Glucose 6-phosphate + AMP (R09085, EC 2.7.1.147). Catalysed by ADP-dependent glucokinase: adpgk2 (129699603), adpgk (129713641).
Step 2: alpha-D-Glucose 6-phosphate <=> D-Fructose 6-phosphate. Reaction R13199 (129705288), as in step 9 of module M00004.
Step 3: D-Fructose 6-phosphate => D-Fructose 1,6-bisphosphate. ATP + D-Fructose 6-phosphate <=> ADP + D-Fructose 1,6-bisphosphate (R00756, EC 2.7.1.11). Catalysed by 6-phosphofructokinase 1: 129698900, pfkpb (129715449).
Step 4: D-Fructose 1,6-bisphosphate <=> Glycerone phosphate + D-Glyceraldehyde 3-phosphate (R01068, EC 4.1.2.13). Catalysed by fructose-bisphosphate aldolase, class I: aldocb (129710625).
Step 5: Glycerone phosphate <=> D-Glyceraldehyde 3-phosphate. Reaction R01015. No gene is listed for this step.
Step 6: D-Glyceraldehyde 3-phosphate <=> 3-Phospho-D-glyceroyl phosphate. Reaction R01061 or R01063. No gene is listed for this step.
Step 7: 3-Phospho-D-glyceroyl phosphate <=> 3-Phospho-D-glycerate. ATP + 3-Phospho-D-glycerate <=> ADP + 3-Phospho-D-glyceroyl phosphate (R01512, EC 2.7.2.3). Catalysed by phosphoglycerate kinase: pgk1 (129702024).
Step 8: 3-Phospho-D-glycerate <=> 2-Phospho-D-glycerate. 2-Phospho-D-glycerate <=> 3-Phospho-D-glycerate (R01518, EC 5.4.2.11). Catalysed by 2,3-bisphosphoglycerate-dependent phosphoglycerate mutase: pgam1b (129704147), 129713408.
Step 9: 2-Phospho-D-glycerate <=> Phosphoenolpyruvate. 2-Phospho-D-glycerate <=> Phosphoenolpyruvate + H2O (R00658, EC 4.2.1.11). Catalysed by enolase 1/2/3: eno1a (129711726); enolase 4: eno4 (129704054).
Step 10: Phosphoenolpyruvate => Pyruvate. ATP + Pyruvate <=> ADP + Phosphoenolpyruvate (R00200, EC 2.7.1.40). Catalysed by pyruvate kinase: pkma (129713678).

## Reductive pentose phosphate cycle (Calvin cycle) (module M00165, partly present)
Step 1: CO2 + D-Ribulose 1,5-bisphosphate => 3-Phospho-D-glycerate. Reaction R00024. No gene is listed for this step.
Step 2: 3-Phospho-D-glycerate <=> 3-Phospho-D-glyceroyl phosphate. Reaction R01512 (pgk1), as in step 7 of module M00001.
Step 3: 3-Phospho-D-glyceroyl phosphate <=> D-Glyceraldehyde 3-phosphate. Reaction R01061 or R01063. No gene is listed for this step.
Step 4: D-Glyceraldehyde 3-phosphate <=> Glycerone phosphate. Reaction R01015. No gene is listed for this step.
Step 5: D-Glyceraldehyde 3-phosphate + Glycerone phosphate <=> D-Fructose 1,6-bisphosphate. Reaction R01068 (aldocb), as in step 4 of module M00001.
Step 6: D-Fructose 1,6-bisphosphate => D-Fructose 6-phosphate. D-Fructose 1,6-bisphosphate + H2O <=> D-Fructose 6-phosphate + Orthophosphate (R00762, EC 3.1.3.11). Catalysed by fructose-1,6-bisphosphatase I: 129695721, 129695722.
Step 7: D-Fructose 6-phosphate + D-Glyceraldehyde 3-phosphate <=> D-Erythrose 4-phosphate + D-Xylulose 5-phosphate. Reaction R01067 (129704435), as in step 8 of module M00004.
Step 8: D-Erythrose 4-phosphate + Glycerone phosphate => Sedoheptulose 1,7-bisphosphate. Sedoheptulose 1,7-bisphosphate <=> Glycerone phosphate + D-Erythrose 4-phosphate (R01829, EC 4.1.2.13). Catalysed by fructose-bisphosphate aldolase, class I: aldocb.
Step 9: From the product of step 7: D-Erythrose 4-phosphate + D-Fructose 6-phosphate <=> Sedoheptulose 7-phosphate + D-Glyceraldehyde 3-phosphate. Reaction R08575 (taldo1), as in step 7 of module M00004.
Step 10: From the product of step 8: Sedoheptulose 1,7-bisphosphate => Sedoheptulose 7-phosphate. Reaction R01845. No gene is listed for this step.
Step 11: Sedoheptulose 7-phosphate + D-Glyceraldehyde 3-phosphate <=> D-Ribose 5-phosphate + D-Xylulose 5-phosphate. Reaction R01641 (129704435), as in step 6 of module M00004.
Step 12: D-Ribose 5-phosphate <=> D-Ribulose 5-phosphate. Reaction R01056 (rpia), as in step 5 of module M00004.
Step 13: From the product of step 11: D-Xylulose 5-phosphate <=> D-Ribulose 5-phosphate. Reaction R01529 (rpe), as in step 4 of module M00004.
Step 14: D-Ribulose 5-phosphate => D-Ribulose 1,5-bisphosphate. Reaction R01523. No gene is listed for this step.

## Citrate cycle (TCA cycle, Krebs cycle) (module M00009, partly present)
Step 1: Acetyl-CoA + Oxaloacetate <=> Citrate. Reaction R00351. No gene is listed for this step.
Step 2: Citrate => Isocitrate. Citrate <=> cis-Aconitate + H2O (R01325, EC 4.2.1.3). Catalysed by aconitate hydratase: aco1 (129695488), aco2 (129713851). Then: Isocitrate <=> cis-Aconitate + H2O (R01900, EC 4.2.1.3). Catalysed by aconitate hydratase: aco1, aco2. Alternatively: Citrate <=> Isocitrate (R01324, EC 4.2.1.3). Catalysed by aconitate hydratase: aco1, aco2.
Step 3: Isocitrate => 2-Oxoglutarate. Isocitrate + NADP+ <=> Oxalosuccinate + NADPH + H+ (R01899, EC 1.1.1.42). Catalysed by isocitrate dehydrogenase: 129695325, idh1 (129698570), idh2 (129712539). Then: Oxalosuccinate <=> 2-Oxoglutarate + CO2 (R00268, EC 1.1.1.42). Catalysed by isocitrate dehydrogenase: 129695325, idh1, idh2. Alternatively: Isocitrate + NADP+ <=> 2-Oxoglutarate + CO2 + NADPH + H+ (R00267, EC 1.1.1.42). Catalysed by isocitrate dehydrogenase: 129695325, idh1, idh2. Alternatively: Isocitrate + NAD+ <=> 2-Oxoglutarate + CO2 + NADH + H+ (R00709, EC 1.1.1.41). Catalysed by isocitrate dehydrogenase (NAD+): 129693932, idh3a (129713565).
Step 4: 2-Oxoglutarate + Enzyme N6-(lipoyl)lysine => [Dihydrolipoyllysine-residue succinyltransferase] S-succinyldihydrolipoyllysine. Reaction R00621 (129712906, 129713403), as in step 1 of module M00011. Then: Reaction R03316 (129712906, 129713403), as in step 1 of module M00011. Alternatively: Reaction R01700 (129712906, 129713403), as in step 1 of module M00011.
Step 5: [Dihydrolipoyllysine-residue succinyltransferase] S-succinyldihydrolipoyllysine => Succinyl-CoA + Enzyme N6-(dihydrolipoyl)lysine. Reaction R02570 (dlst), as in step 2 of module M00011.
Step 6: Enzyme N6-(dihydrolipoyl)lysine => Enzyme N6-(lipoyl)lysine. Reaction R07618 (dldh), as in step 3 of module M00011.
Step 7: Succinyl-CoA <=> Succinate. Reaction R00432 (suclg1, sucla2, 129702787, suclg2), as in step 4 of module M00011. Alternatively: Reaction R00727 (suclg1, sucla2, 129702787, suclg2), as in step 4 of module M00011.
Step 8: Succinate <=> Fumarate. Reaction R02164 (sdha, sdhb, sdhc, sdhdb), as in step 5 of module M00011.
Step 9: Fumarate <=> (S)-Malate. Reaction R01082 (fh), as in step 6 of module M00011.
Step 10: (S)-Malate <=> Oxaloacetate. Reaction R00342 (mdh1ab, 129715390, mdh2), as in step 7 of module M00011.

## Photorespiration (module M00532, partly present)
Step 1: D-Ribulose 1,5-bisphosphate => 2-Phosphoglycolate + 3-Phospho-D-glycerate. Reaction R03140. No gene is listed for this step.
Step 2: 2-Phosphoglycolate => Glycolate. 2-Phosphoglycolate + H2O <=> Glycolate + Orthophosphate (R01334, EC 3.1.3.18). Catalysed by phosphoglycolate phosphatase: pgp (129706852).
Step 3: Glycolate + Oxygen <=> Glyoxylate + Hydrogen peroxide (R00475, EC 1.1.3.15). Catalysed by (S)-2-hydroxy-acid oxidase: hao1 (129699286), hao2 (129702515).
Step 4: Hydrogen peroxide => Oxygen. 2 Hydrogen peroxide <=> Oxygen + 2 H2O (R00009, EC 1.11.1.6). Catalysed by catalase: cat (129705874).
Step 5: From the product of step 3: Glyoxylate + L-Glutamate => 2-Oxoglutarate + Glycine. Glycine + 2-Oxoglutarate <=> Glyoxylate + L-Glutamate (R00372, EC 2.6.1.44). Catalysed by alanine-glyoxylate transaminase / (R)-3-amino-2-methylpropionate-pyruvate transaminase: agxt2 (129715313); alanine-glyoxylate transaminase / serine-glyoxylate transaminase / serine-pyruvate transaminase: agxta (129703527).
- Alternative to step 5: Glyoxylate => Glycine. L-Alanine + Glyoxylate <=> Pyruvate + Glycine (R00369, EC 2.6.1.44). Catalysed by alanine-glyoxylate transaminase / (R)-3-amino-2-methylpropionate-pyruvate transaminase: agxt2; alanine-glyoxylate transaminase / serine-glyoxylate transaminase / serine-pyruvate transaminase: agxta.
Step 6: Glycine => L-Serine. 5,10-Methylenetetrahydrofolate + Glycine + H2O <=> Tetrahydrofolate + L-Serine (R00945, EC 2.1.2.1). Catalysed by glycine hydroxymethyltransferase: shmt1 (129706816).
Step 7: L-Serine + Glyoxylate <=> Hydroxypyruvate + Glycine (R00588, EC 2.6.1.45). Catalysed by alanine-glyoxylate transaminase / serine-glyoxylate transaminase / serine-pyruvate transaminase: agxta.
Step 8: Hydroxypyruvate => D-Glycerate. Reaction R01388 or R01392. No gene is listed for this step.
Step 9: D-Glycerate => 3-Phospho-D-glycerate. Reaction R01514. No gene is listed for this step.
Step 10: From the product of step 7: Glycine => Ammonia. Reaction R01221 (gldc, dldh, amt, 129705391), as in step 4 of module M00621.

## Malonate semialdehyde pathway, propanoyl-CoA => acetyl-CoA (module M00013, partly present)
Step 1: Propanoyl-CoA => Propenoyl-CoA. Electron-transferring flavoprotein + Propanoyl-CoA <=> Reduced electron-transferring flavoprotein + Propenoyl-CoA (R04432, EC 1.3.8.1). Catalysed by butyryl-CoA dehydrogenase: acads (129709137). Alternatively: Propanoyl-CoA + Oxygen <=> Propenoyl-CoA + Hydrogen peroxide (R12356, EC 1.3.3.6). Catalysed by acyl-CoA oxidase: acox1 (129708409).
Step 2: Propenoyl-CoA => 3-Hydroxypropionyl-CoA. 3-Hydroxypropionyl-CoA <=> Propenoyl-CoA + H2O (R03045, EC 4.2.1.17). Catalysed by enoyl-CoA hydratase: echs1 (129712872).
Step 3: 3-Hydroxypropionyl-CoA => 3-Hydroxypropanoate. 3-Hydroxypropanoate + CoA <=> 3-Hydroxypropionyl-CoA + H2O (R03158, EC 3.1.2.4). Catalysed by 3-hydroxyisobutyryl-CoA hydrolase: hibch (129698638).
Step 4: 3-Hydroxypropanoate => 3-Oxopropanoate. Reaction R01608. No gene is listed for this step.
Step 5: 3-Oxopropanoate => Acetyl-CoA. 3-Oxopropanoate + CoA + NAD+ <=> Acetyl-CoA + CO2 + NADH + H+ (R00705, EC 1.2.1.18, 1.2.1.27). Catalysed by malonate-semialdehyde dehydrogenase (acetylating) / methylmalonate-semialdehyde dehydrogenase: aldh6a1 (129700013). Alternatively: 3-Oxopropanoate + CoA + NADP+ <=> Acetyl-CoA + CO2 + NADPH + H+ (R00706, EC 1.2.1.18). Catalysed by malonate-semialdehyde dehydrogenase (acetylating) / methylmalonate-semialdehyde dehydrogenase: aldh6a1.

## C4-dicarboxylic acid cycle, NAD - malic enzyme type (module M00171, partly present)
Step 1: Phosphoenolpyruvate => Oxaloacetate. Reaction R00345. No gene is listed for this step.
Step 2: Oxaloacetate <=> L-Aspartate. L-Aspartate + 2-Oxoglutarate <=> Oxaloacetate + L-Glutamate (R00355, EC 2.6.1.1). Catalysed by aspartate aminotransferase, cytoplasmic: got1 (129704132), 129713337; aspartate aminotransferase, mitochondrial: got2a (129705244).
Step 3: L-Aspartate <=> Oxaloacetate. Reaction R00355 (got1, 129713337, got2a), as in step 2 of module M00171.
Step 4: Oxaloacetate <=> (S)-Malate. Reaction R00342 (mdh1ab, 129715390, mdh2), as in step 7 of module M00011.
Step 5: (S)-Malate <=> Pyruvate. (S)-Malate + NAD+ <=> Pyruvate + CO2 + NADH + H+ (R00214, EC 1.1.1.38). Catalysed by malate dehydrogenase (oxaloacetate-decarboxylating): me2 (129712359).
Step 6: Pyruvate <=> L-Alanine. L-Alanine + 2-Oxoglutarate <=> Pyruvate + L-Glutamate (R00258, EC 2.6.1.2). Catalysed by alanine transaminase: gpt2 (129705005), 129716189, 129716205.
Step 7: L-Alanine <=> Pyruvate. Reaction R00258 (gpt2, 129716189, 129716205), as in step 6 of module M00171.
Step 8: Pyruvate => Phosphoenolpyruvate. Reaction R00206. No gene is listed for this step.

## Further reactions
- Crotonoyl-CoA <=> (S)-3-Hydroxybutanoyl-CoA. (S)-3-Hydroxybutanoyl-CoA <=> Crotonoyl-CoA + H2O (R03026, EC 4.2.1.17). Catalysed by enoyl-CoA hydratase: echs1.
- Acetoacetyl-CoA <=> Acetyl-CoA. 2 Acetyl-CoA <=> CoA + Acetoacetyl-CoA (R00238, EC 2.3.1.9). Catalysed by acetyl-CoA C-acetyltransferase: acat1 (129698132), acat2 (129699588).
- (2S)-Ethylmalonyl-CoA <=> (2R)-Ethylmalonyl-CoA (R09979, EC 5.1.99.1). Catalysed by methylmalonyl-CoA/ethylmalonyl-CoA epimerase: mcee.
- Pyruvate => Oxaloacetate. ATP + Pyruvate + HCO3- <=> ADP + Orthophosphate + Oxaloacetate (R00344, EC 6.4.1.1). Catalysed by pyruvate carboxylase: 129694371.
- D-Glycerate => 2-Phospho-D-glycerate. D-Glycerate + ATP <=> 2-Phospho-D-glycerate + ADP (R08572, EC 2.7.1.165). Catalysed by glycerate 2-kinase: glyctk (129704729).
- Acetate => Acetyl-CoA. ATP + Acetate + CoA <=> AMP + Diphosphate + Acetyl-CoA (R00235, EC 6.2.1.1). Catalysed by acetyl-CoA synthetase: 129696236, acss1 (129699820), 129700010, acss2 (129707550).
- Glycerone => Glycerone phosphate. ATP + Glycerone <=> ADP + Glycerone phosphate (R01011, EC 2.7.1.29). Catalysed by triose/dihydroxyacetone kinase / FAD-AMP lyase (cyclizing): tkfc (129705830), 129705831.
- (S)-Malate <=> Pyruvate + CO2. (S)-Malate + NADP+ <=> Pyruvate + CO2 + NADPH + H+ (R00216, EC 1.1.1.40). Catalysed by malate dehydrogenase (oxaloacetate-decarboxylating)(NADP+): me1 (129697393), 129698238.
- D-Ribose 5-phosphate <=> 5-Phospho-alpha-D-ribose 1-diphosphate. ATP + D-Ribose 5-phosphate <=> AMP + 5-Phospho-alpha-D-ribose 1-diphosphate (R01049, EC 2.7.6.1). Catalysed by ribose-phosphate pyrophosphokinase: 129702116, 129702601.
- 2-Oxoglutarate <=> L-Glutamate. L-Glutamate + NADP+ + H2O <=> 2-Oxoglutarate + Ammonia + NADPH + H+ (R00248, EC 1.4.1.3). Catalysed by glutamate dehydrogenase (NAD(P)+): 129713036.
- Pyruvate => Acetyl-CoA. Pyruvate + CoA + NAD+ <=> Acetyl-CoA + CO2 + NADH + H+ (R00209, EC 1.2.1.104). Catalysed by pyruvate dehydrogenase E1 component subunit alpha: 129702884; pyruvate dehydrogenase E1 component subunit beta: pdhb (129704472); dihydrolipoyl dehydrogenase: dldh; pyruvate dehydrogenase E2 component (dihydrolipoyllysine-residue acetyltransferase): dlat (129712328).
- Butanoyl-CoA => Crotonoyl-CoA. Butanoyl-CoA + FAD <=> FADH2 + Crotonoyl-CoA (R01175, EC 1.3.3.6, 1.3.8.1). Catalysed by acyl-CoA oxidase: acox1; butyryl-CoA dehydrogenase: acads.
- 2-Oxoglutarate => Succinyl-CoA. 2-Oxoglutarate + CoA + NAD+ <=> Succinyl-CoA + CO2 + NADH + H+ (R08549, EC 1.2.1.105). Catalysed by 2-oxoglutarate dehydrogenase E1 component: 129712906, 129713403; dihydrolipoyl dehydrogenase: dldh; 2-oxoglutarate dehydrogenase E2 component (dihydrolipoamide succinyltransferase): dlst.
- alpha-D-Glucose 6-phosphate <=> beta-D-Fructose 6-phosphate (R02740, EC 5.3.1.9). Catalysed by glucose-6-phosphate isomerase: 129705288.
- L-Serine => Ammonia + Pyruvate. L-Serine <=> Pyruvate + Ammonia (R00220, EC 4.3.1.17, 4.3.1.19). Catalysed by L-serine/L-threonine ammonia-lyase: sdsl (129709328).
- Ammonia => Carbamoyl phosphate. 2 ATP + Ammonia + CO2 + H2O <=> 2 ADP + Orthophosphate + Carbamoyl phosphate (R00149, EC 6.3.4.16). Catalysed by carbamoyl-phosphate synthase (ammonia): cps1 (129698851).
- D-Gluconic acid => 6-Phospho-D-gluconate. ATP + D-Gluconic acid <=> ADP + 6-Phospho-D-gluconate (R01737, EC 2.7.1.12). Catalysed by gluconokinase: 129695744.
- Formaldehyde => Formate. S-Formylglutathione + H2O <=> Formate + Glutathione (R00527, EC 3.1.2.12). Catalysed by S-formylglutathione hydrolase: esd (129702790).
- Formaldehyde => Formate. S-(Hydroxymethyl)glutathione + NAD+ <=> S-Formylglutathione + NADH + H+ (R06983, EC 1.1.1.284). Catalysed by S-(hydroxymethyl)glutathione dehydrogenase / alcohol dehydrogenase: 129700691.
- D-Glucono-1,5-lactone => D-Gluconic acid. D-Glucono-1,5-lactone + H2O <=> D-Gluconic acid (R01519, EC 3.1.1.17). Catalysed by gluconolactonase: 129697829, rgn (129697832).

## Modules complete in this genome
- Serine biosynthesis, glycerate-3P => serine (M00020)
- Citrate cycle, second carbon oxidation, 2-oxoglutarate => oxaloacetate (M00011)
- Pentose phosphate pathway (Pentose phosphate cycle) (M00004)
- PRPP biosynthesis, ribose-5P => PRPP (M00005)
- Pentose phosphate pathway, oxidative phase, glucose-6P => ribulose-5P (M00006)
- Pentose phosphate pathway, non-oxidative phase, fructose-6P => ribose-5P (M00007)
- Propanoyl-CoA metabolism, propanoyl-CoA => succinyl-CoA (M00741)
- Glycine cleavage system (M00621)
- Pyruvate oxidation, pyruvate => acetyl-CoA (M00307)
